Biosynthesis of secondary metabolites - Mycobacterium tuberculosis CCDC5079 (part 3 of 3)
KEGG pathway mtur01110
Organism: Mycobacterium tuberculosis CCDC5079 (Prokaryotes > Bacteria > Actinomycetota > Mycobacterium)
Projected from a reference pathway through KEGG orthologs, so not all of it need apply to this organism.

## Further reactions
  sn-Glycerol 3-phosphate <=> Glycerone phosphate. sn-Glycerol 3-phosphate + FAD <=> Glycerone phosphate + FADH2 (R00848, EC 1.1.5.3). Catalysed by glycerol-3-phosphate dehydrogenase: glpD1 (CFBS_2382), glpD2 (CFBS_3493).
  sn-Glycerol 3-phosphate <=> 1-Acyl-sn-glycerol 3-phosphate. sn-Glycerol 3-phosphate + Acyl-CoA <=> 1-Acyl-sn-glycerol 3-phosphate + CoA (R00851, EC 2.3.1.15). Catalysed by glycerol-3-phosphate O-acyltransferase: CFBS_1652, plsB2 (CFBS_2627).
  D-Ribulose 5-phosphate <=> D-Xylulose 5-phosphate (R01529, EC 5.1.3.1). Catalysed by ribulose-phosphate 3-epimerase: rpe (CFBS_1499).
  2-Polyprenyl-6-methoxy-1,4-benzoquinone <=> 2-Polyprenyl-3-methyl-6-methoxy-1,4-benzoquinone. 2-Polyprenyl-6-methoxy-1,4-benzoquinone + S-Adenosyl-L-methionine <=> 2-Polyprenyl-3-methyl-6-methoxy-1,4-benzoquinone + S-Adenosyl-L-homocysteine (R08774). Catalysed by demethylmenaquinone methyltransferase / 2-methoxy-6-polyprenyl-1,4-benzoquinol methylase: menH.
  D-Fructose 6-phosphate <=> D-Fructose 1,6-bisphosphate. ATP + D-Fructose 6-phosphate <=> ADP + D-Fructose 1,6-bisphosphate (R00756, EC 2.7.1.11). Catalysed by 6-phosphofructokinase 2: pfkB (CFBS_2149); ATP-dependent phosphofructokinase / diphosphate-dependent phosphofructokinase: pfkA (CFBS_3175).
  D-Fructose 1,6-bisphosphate <=> Glycerone phosphate + D-Glyceraldehyde 3-phosphate (R01068, EC 4.1.2.13). Catalysed by fructose-bisphosphate aldolase, class II: fba (CFBS_0379).
  D-Glyceraldehyde 3-phosphate <=> Glycerone phosphate (R01015, EC 5.3.1.1). Catalysed by triosephosphate isomerase (TIM): tpiA (CFBS_1528).
  D-Glyceraldehyde 3-phosphate <=> 3-Phospho-D-glyceroyl phosphate. D-Glyceraldehyde 3-phosphate + Orthophosphate + NAD+ <=> 3-Phospho-D-glyceroyl phosphate + NADH + H+ (R01061, EC 1.2.1.12). Catalysed by glyceraldehyde 3-phosphate dehydrogenase (phosphorylating): gap (CFBS_1526).
  D-Glyceraldehyde 3-phosphate + D-Fructose 6-phosphate <=> D-Erythrose 4-phosphate + D-Xylulose 5-phosphate. D-Fructose 6-phosphate + D-Glyceraldehyde 3-phosphate <=> D-Erythrose 4-phosphate + D-Xylulose 5-phosphate (R01067, EC 2.2.1.1). Catalysed by transketolase: tkt (CFBS_1543).
  D-Glyceraldehyde 3-phosphate + Sedoheptulose 7-phosphate <=> D-Xylulose 5-phosphate + D-Ribose 5-phosphate. Sedoheptulose 7-phosphate + D-Glyceraldehyde 3-phosphate <=> D-Ribose 5-phosphate + D-Xylulose 5-phosphate (R01641, EC 2.2.1.1). Catalysed by transketolase: tkt.
  D-Ribose 5-phosphate <=> 5-Phospho-alpha-D-ribose 1-diphosphate. ATP + D-Ribose 5-phosphate <=> AMP + 5-Phospho-alpha-D-ribose 1-diphosphate (R01049, EC 2.7.6.1). Catalysed by ribose-phosphate pyrophosphokinase: prsA (CFBS_1071).
  D-Ribose 5-phosphate <=> D-Ribulose 5-phosphate (R01056, EC 5.3.1.6). Catalysed by ribose 5-phosphate isomerase B: CFBS_2611.
  D-Glyceraldehyde 3-phosphate + Sedoheptulose 7-phosphate <=> D-Erythrose 4-phosphate + D-Fructose 6-phosphate. Sedoheptulose 7-phosphate + D-Glyceraldehyde 3-phosphate <=> D-Erythrose 4-phosphate + D-Fructose 6-phosphate (R08575, EC 2.2.1.2). Catalysed by transaldolase: tal (CFBS_1542).
  D-Fructose 6-phosphate <=> D-Fructose 1,6-bisphosphate. D-Fructose 1,6-bisphosphate + H2O <=> D-Fructose 6-phosphate + Orthophosphate (R00762, EC 3.1.3.11). Catalysed by fructose-1,6-bisphosphatase II: glpX (CFBS_1167).
  D-Fructose 6-phosphate <=> D-Fructose 1,6-bisphosphate. Diphosphate + D-Fructose 6-phosphate <=> Orthophosphate + D-Fructose 1,6-bisphosphate (R00764, EC 2.7.1.90). Catalysed by ATP-dependent phosphofructokinase / diphosphate-dependent phosphofructokinase: pfkA.
  2-Oxoadipate <=> Glutaryl-CoA. 2-Oxoadipate + CoA + NAD+ <=> Glutaryl-CoA + CO2 + NADH + H+ (R01933, EC 1.2.1.-). Catalysed by dihydrolipoyl dehydrogenase: lpd.
  Glutaryl-CoA <=> Crotonoyl-CoA. Glutaryl-CoA + Electron-transferring flavoprotein <=> Crotonoyl-CoA + Reduced electron-transferring flavoprotein + CO2 (R02488, EC 1.3.8.6). Catalysed by glutaryl-CoA dehydrogenase: fadE7 (CFBS_0415).
  Cephalosporin C <=> (7R)-7-(5-Carboxy-5-oxopentanoyl)aminocephalosporinate. Cephalosporin C + H2O + Oxygen <=> (7R)-7-(5-Carboxy-5-oxopentanoyl)aminocephalosporinate + Ammonia + Hydrogen peroxide (R07400, EC 1.4.3.3). Catalysed by D-amino-acid oxidase: aao (CFBS_1999).
  Indole <=> L-Tryptophan. L-Serine + Indole <=> L-Tryptophan + H2O (R00674, EC 4.2.1.20). Catalysed by tryptophan synthase alpha chain: trpA; tryptophan synthase beta chain: trpB.
  L-Arginine <=> L-Citrulline. L-Arginine + H2O <=> L-Citrulline + Ammonia (R00552, EC 3.5.3.6). Catalysed by arginine deiminase: arcA (CFBS_1055).
  Propanoyl-CoA <=> (S)-Methylmalonyl-CoA. ATP + Propanoyl-CoA + HCO3- <=> ADP + Orthophosphate + (S)-Methylmalonyl-CoA (R01859, EC 6.4.1.3). Catalysed by acetyl-CoA/propionyl-CoA/long-chain acyl-CoA carboxylase, biotin carboxylase, biotin carboxyl carrier protein: accA3; acetyl-CoA/propionyl-CoA carboxylase carboxyl transferase subunit: accD6; propionyl-CoA/long-chain acyl-CoA carboxylase carboxyl transferase subunit: accD5 (CFBS_3471); acyl-CoA carboxylase epsilon subunit: CFBS_3472.
  Prephenate <=> 3-(4-Hydroxyphenyl)pyruvate. Prephenate + NAD+ <=> 3-(4-Hydroxyphenyl)pyruvate + CO2 + NADH + H+ (R01728, EC 1.3.1.12). Catalysed by prephenate dehydrogenase: tyrA (CFBS_3980).
  Isocitrate <=> Oxalosuccinate. Isocitrate + NADP+ <=> Oxalosuccinate + NADPH + H+ (R01899, EC 1.1.1.42). Catalysed by isocitrate dehydrogenase: icd1 (CFBS_0073), icd2 (CFBS_3537).
  Oxalosuccinate <=> 2-Oxoglutarate. Oxalosuccinate <=> 2-Oxoglutarate + CO2 (R00268, EC 1.1.1.42). Catalysed by isocitrate dehydrogenase: icd1, icd2.
  (S)-Malate <=> Oxaloacetate. (S)-Malate + Quinone <=> Oxaloacetate + Hydroquinone (R00361, EC 1.1.5.4). Catalysed by malate dehydrogenase (quinone): mqo (CFBS_3007).
  (S)-Malate <=> Fumarate. (S)-Malate <=> Fumarate + H2O (R01082, EC 4.2.1.2). Catalysed by fumarate hydratase, class II: fumC (CFBS_1165).
  D-Glucose 1-phosphate <=> alpha-D-Glucose 6-phosphate (R00959, EC 5.4.2.2). Catalysed by phosphoglucomutase: pgmA (CFBS_3236).
  alpha-D-Glucose 6-phosphate <=> beta-D-Glucose 6-phosphate (R02739, EC 5.3.1.9). Catalysed by glucose-6-phosphate isomerase: pgi (CFBS_0994).
  beta-D-Glucose 6-phosphate <=> D-Glucono-1,5-lactone 6-phosphate. beta-D-Glucose 6-phosphate + NADP+ <=> D-Glucono-1,5-lactone 6-phosphate + NADPH + H+ (R02736, EC 1.1.1.363, 1.1.1.49). Catalysed by glucose-6-phosphate 1-dehydrogenase: zwf1 (CFBS_1189), zwf2 (CFBS_1541).
  D-Glucono-1,5-lactone 6-phosphate <=> 6-Phospho-D-gluconate. D-Glucono-1,5-lactone 6-phosphate + H2O <=> 6-Phospho-D-gluconate (R02035, EC 3.1.1.31). Catalysed by 6-phosphogluconolactonase: devB (CFBS_1539).
  6-Phospho-D-gluconate <=> D-Ribulose 5-phosphate. 6-Phospho-D-gluconate + NADP+ <=> D-Ribulose 5-phosphate + CO2 + NADPH + H+ (R01528, EC 1.1.1.44). Catalysed by 6-phosphogluconate dehydrogenase: CFBS_1190, gnd1 (CFBS_1936).
  6-Phospho-D-gluconate <=> D-Ribulose 5-phosphate. 6-Phospho-D-gluconate + NAD+ <=> D-Ribulose 5-phosphate + CO2 + NADH + H+ (R10221, EC 1.1.1.343). Catalysed by 6-phosphogluconate dehydrogenase: CFBS_1190, gnd1.
  beta-D-Glucose 6-phosphate <=> D-Glucono-1,5-lactone 6-phosphate. beta-D-Glucose 6-phosphate + NAD+ <=> D-Glucono-1,5-lactone 6-phosphate + NADH + H+ (R10907, EC 1.1.1.363). Catalysed by glucose-6-phosphate 1-dehydrogenase: zwf1, zwf2.
  alpha-D-Glucose 6-phosphate <=> beta-D-Fructose 6-phosphate (R02740, EC 5.3.1.9). Catalysed by glucose-6-phosphate isomerase: pgi.
  alpha-D-Glucose 6-phosphate <=> D-Fructose 6-phosphate (R13199, EC 5.3.1.9). Catalysed by glucose-6-phosphate isomerase: pgi.
  D-Glucose 1-phosphate <=> D-Glucose 6-phosphate (R08639, EC 5.4.2.2). Catalysed by phosphoglucomutase: pgmA.
  D-Glucose 6-phosphate <=> D-Glucose. ATP + D-Glucose <=> ADP + D-Glucose 6-phosphate (R00299, EC 2.7.1.2). Catalysed by glucokinase: CFBS_0682.
  D-Glucose 6-phosphate <=> D-Fructose 6-phosphate (R00771, EC 5.3.1.9). Catalysed by glucose-6-phosphate isomerase: pgi.
  D-Glucose 6-phosphate <=> 1D-myo-Inositol 3-phosphate (R07324, EC 5.5.1.4). Catalysed by myo-inositol-1-phosphate synthase: ino1 (CFBS_0051).
  1D-myo-Inositol 3-phosphate <=> myo-Inositol. 1D-myo-Inositol 3-phosphate + H2O <=> myo-Inositol + Orthophosphate (R01187, EC 3.1.3.25). Catalysed by myo-inositol-1(or 4)-monophosphatase: impA (CFBS_1692), suhB (CFBS_2853).
  Starch <=> D-Glucose 1-phosphate. Starch + Orthophosphate <=> Amylose + D-Glucose 1-phosphate (R02111, EC 2.4.1.1). Catalysed by glycogen phosphorylase: glgP (CFBS_1413); 4-alpha-glucanotransferase: malQ (CFBS_1871).
  Starch <=> Maltose + Dextrin. Starch <=> Dextrin + Maltose (R02112, EC 3.2.1.1). Catalysed by maltose alpha-D-glucosyltransferase / alpha-amylase: treS (CFBS_0136).
  Maltodextrin <=> Maltose. Maltodextrin + H2O <=> Maltose (R11262, EC 3.2.1.1). Catalysed by maltose alpha-D-glucosyltransferase / alpha-amylase: treS.
  alpha,alpha-Trehalose <=> D-Glucose. alpha,alpha-Trehalose + H2O <=> 2 D-Glucose (R00010, EC 3.2.1.28). Catalysed by alpha,alpha-trehalase: otsB1 (CFBS_2116); alpha,alpha-trehalase: CFBS_2544.
  L-Homoserine <=> O-Succinyl-L-homoserine. Succinyl-CoA + L-Homoserine <=> CoA + O-Succinyl-L-homoserine (R01777, EC 2.3.1.46). Catalysed by homoserine O-acetyltransferase/O-succinyltransferase: metX (CFBS_3540).
  O-Succinyl-L-homoserine <=> Succinate + L-Cystathionine. O-Succinyl-L-homoserine + L-Cysteine <=> L-Cystathionine + Succinate (R03260, EC 2.5.1.48). Catalysed by cystathionine gamma-synthase: metB (CFBS_1141).
  Succinate <=> Succinyl-CoA. ATP + Succinate + CoA <=> ADP + Orthophosphate + Succinyl-CoA (R00405, EC 6.2.1.5). Catalysed by succinyl-CoA synthetase alpha subunit: sucD (CFBS_1002); succinyl-CoA synthetase beta subunit: sucC (CFBS_1001).
  Succinate <=> Fumarate. Quinone + Succinate <=> Hydroquinone + Fumarate (R02164, EC 1.3.5.1). Catalysed by succinate dehydrogenase flavoprotein subunit: CFBS_0265, sdhA (CFBS_3511); succinate dehydrogenase iron-sulfur subunit: CFBS_0264, sdhB (CFBS_3512); succinate dehydrogenase cytochrome b subunit: sdhC (CFBS_3509); succinate dehydrogenase membrane anchor subunit: sdhD (CFBS_3510); succinate dehydrogenase flavoprotein subunit: frdA (CFBS_1655); succinate dehydrogenase iron-sulfur subunit: frdB (CFBS_1656); succinate dehydrogenase subunit C: frdC (CFBS_1657); succinate dehydrogenase subunit D: frdD (CFBS_1658).
  L-Threonine <=> 2-Oxobutanoate. L-Threonine <=> 2-Oxobutanoate + Ammonia (R00996, EC 4.3.1.19). Catalysed by threonine dehydratase: ilvA.
  beta-Citronellol <=> (R)-(+)-Citronellal. beta-Citronellol + NAD+ <=> (R)-(+)-Citronellal + NADH + H+ (R10125, EC 1.1.1.-). Catalysed by citronellol/citronellal dehydrogenase: CFBS_3412.
  Penicillin <=> Penicilloic acid. Penicillin + H2O <=> Penicilloic acid (R06363, EC 3.5.2.6). Catalysed by beta-lactamase class A: blaC (CFBS_2189).
  Fe-coproporphyrin III <=> Coproporphyrin III. Fe-coproporphyrin III + 2 H+ <=> Coproporphyrin III + Fe2+ (R11329, EC 4.99.1.9). Catalysed by protoporphyrin/coproporphyrin ferrochelatase: hemH.
  Aminofructose 6-phosphate <=> Iminoerythrose 4-phosphate. Aminofructose 6-phosphate + D-Ribose 5-phosphate <=> Iminoerythrose 4-phosphate + Sedoheptulose 7-phosphate (R06590, EC 2.2.1.1). Catalysed by transketolase: tkt.
  AMP <=> ADP. ATP + AMP <=> 2 ADP (R00127, EC 2.7.4.3). Catalysed by adenylate kinase: adk (CFBS_0769).
  IMP <=> 1-(5'-Phosphoribosyl)-5-formamido-4-imidazolecarboxamide. IMP + H2O <=> 1-(5'-Phosphoribosyl)-5-formamido-4-imidazolecarboxamide (R01127, EC 3.5.4.10). Catalysed by phosphoribosylaminoimidazolecarboxamide formyltransferase / IMP cyclohydrolase: purH (CFBS_1007).
  IMP <=> Xanthosine 5'-phosphate. IMP + NAD+ + H2O <=> Xanthosine 5'-phosphate + NADH + H+ (R01130, EC 1.1.1.205). Catalysed by IMP dehydrogenase: guaB3 (CFBS_3614), guaB2 (CFBS_3615).
  Xanthosine 5'-phosphate <=> Xanthine. Xanthosine 5'-phosphate + Diphosphate <=> Xanthine + 5-Phospho-alpha-D-ribose 1-diphosphate (R02142, EC 2.4.2.8). Catalysed by hypoxanthine phosphoribosyltransferase: hpt (CFBS_3840).
  Xanthosine <=> Xanthine. Xanthosine + H2O <=> Xanthine + D-Ribose (R02143, EC 3.2.2.1). Catalysed by purine nucleosidase: iunH (CFBS_3596).
  Xanthosine <=> Xanthine. Xanthosine + Orthophosphate <=> Xanthine + alpha-D-Ribose 1-phosphate (R02297, EC 2.4.2.1). Catalysed by purine-nucleoside phosphorylase: deoD (CFBS_3498).
  L-Asparagine <=> L-Aspartate. L-Asparagine + H2O <=> L-Aspartate + Ammonia (R00485, EC 3.5.1.1). Catalysed by L-asparaginase: ansA (CFBS_1639).
  Sulfate <=> Adenylyl sulfate. ATP + Sulfate <=> Diphosphate + Adenylyl sulfate (R00529, EC 2.7.7.4). Catalysed by bifunctional enzyme CysN/CysC: cysN (CFBS_1367); sulfate adenylyltransferase subunit 2: cysD (CFBS_1366).
  L-Asparagine <=> L-Aspartate. ATP + L-Aspartate + L-Glutamine + H2O <=> AMP + Diphosphate + L-Asparagine + L-Glutamate (R00578, EC 6.3.5.4). Catalysed by asparagine synthase (glutamine-hydrolysing): asnB (CFBS_2330).
  Ethanol <=> Acetaldehyde. Ethanol + NADP+ <=> Acetaldehyde + NADPH + H+ (R00746, EC 1.1.1.2). Catalysed by alcohol dehydrogenase (NADP+): adhC (CFBS_3213).
  Ethanol <=> Acetaldehyde. Ethanol + NAD+ <=> Acetaldehyde + NADH + H+ (R00754, EC 1.1.1.1). Catalysed by alcohol dehydrogenase: adh (CFBS_1631); S-(hydroxymethyl)glutathione dehydrogenase / alcohol dehydrogenase: adhB (CFBS_0800); alcohol dehydrogenase, propanol-preferring: adhA (CFBS_1954).
  5-Phosphoribosylamine <=> 5-Phospho-alpha-D-ribose 1-diphosphate. 5-Phosphoribosylamine + Diphosphate + L-Glutamate <=> L-Glutamine + 5-Phospho-alpha-D-ribose 1-diphosphate + H2O (R01072, EC 2.4.2.14). Catalysed by amidophosphoribosyltransferase: purF (CFBS_0849).
  L-Leucine <=> 4-Methyl-2-oxopentanoate. L-Leucine + 2-Oxoglutarate <=> 4-Methyl-2-oxopentanoate + L-Glutamate (R01090, EC 2.6.1.42). Catalysed by branched-chain amino acid aminotransferase: ilvE.
  Butanoyl-CoA <=> Crotonoyl-CoA. Butanoyl-CoA + FAD <=> FADH2 + Crotonoyl-CoA (R01175, EC 1.3.8.7). Catalysed by acyl-CoA dehydrogenase: fadE1 (CFBS_0141), fadE2 (CFBS_0167), fadE4 (CFBS_0247), fadE13 (CFBS_1027), fadE23 (CFBS_3317).
  beta-D-Glucose <=> beta-D-Glucose 6-phosphate. ATP + beta-D-Glucose <=> ADP + beta-D-Glucose 6-phosphate (R01600, EC 2.7.1.2). Catalysed by glucokinase: CFBS_0682.
  beta-D-Glucose <=> beta-D-Glucose 6-phosphate. Polyphosphate + beta-D-Glucose <=> Polyphosphate + beta-D-Glucose 6-phosphate (R02187, EC 2.7.1.63). Catalysed by polyphosphate glucokinase: ppgK (CFBS_2854).
  Apo-[acyl-carrier protein] <=> Acyl-carrier protein. CoA + Apo-[acyl-carrier protein] <=> Adenosine 3',5'-bisphosphate + Acyl-carrier protein (R01625, EC 2.7.8.7). Catalysed by holo-[acyl-carrier protein] synthase: acpS (CFBS_2673); enterobactin synthetase component D / holo-[acyl-carrier protein] synthase: CFBS_2951.
  alpha-D-Glucose <=> alpha-D-Glucose 6-phosphate. ATP + alpha-D-Glucose <=> ADP + alpha-D-Glucose 6-phosphate (R01786, EC 2.7.1.2). Catalysed by glucokinase: CFBS_0682.
  (S)-3-Hydroxybutanoyl-CoA <=> Acetoacetyl-CoA. (S)-3-Hydroxybutanoyl-CoA + NAD+ <=> Acetoacetyl-CoA + NADH + H+ (R01975, EC 1.1.1.35). Catalysed by 3-hydroxyacyl-CoA dehydrogenase / enoyl-CoA hydratase / 3-hydroxybutyryl-CoA epimerase: fadB (CFBS_0903).
  alpha-D-Glucose <=> alpha-D-Glucose 6-phosphate. Polyphosphate + alpha-D-Glucose <=> Polyphosphate + alpha-D-Glucose 6-phosphate (R02189, EC 2.7.1.63). Catalysed by polyphosphate glucokinase: ppgK.
  N-Acetylornithine <=> N-Acetyl-L-glutamate 5-semialdehyde. N-Acetylornithine + 2-Oxoglutarate <=> N-Acetyl-L-glutamate 5-semialdehyde + L-Glutamate (R02283, EC 2.6.1.11). Catalysed by acetylornithine/N-succinyldiaminopimelate aminotransferase: argD (CFBS_1746).
  Prunasin <=> Mandelonitrile. Prunasin + H2O <=> Mandelonitrile + D-Glucose (R02558, EC 3.2.1.21). Catalysed by beta-glucosidase: bglS.
  Long-chain acyl-CoA <=> Long-chain alcohol. Long-chain acyl-CoA + 2 NADPH + 2 H+ <=> Long-chain alcohol + 2 NADP+ + CoA (R10104, EC 1.2.1.84). Catalysed by alcohol-forming fatty acyl-CoA reductase: acrA1 (CFBS_3594).
  Long-chain alcohol <=> Wax ester. Long-chain acyl-CoA + Long-chain alcohol <=> CoA + Wax ester (R13459, EC 2.3.1.75). Catalysed by wax synthase / diacylglycerol O-acyltransferase: CFBS_0237, CFBS_0941, CFBS_1516, CFBS_2415, CFBS_2629, CFBS_3255, CFBS_3256, CFBS_3306, CFBS_3423, CFBS_3572, CFBS_3695, CFBS_3958, CFBS_3965.
  Prunasin <=> Amygdalin. Prunasin + D-Glucose <=> Amygdalin + H2O (R02985, EC 3.2.1.21). Catalysed by beta-glucosidase: bglS.
  (S)-3-Hydroxybutanoyl-CoA <=> Crotonoyl-CoA. (S)-3-Hydroxybutanoyl-CoA <=> Crotonoyl-CoA + H2O (R03026, EC 4.2.1.17). Catalysed by enoyl-CoA hydratase: echA8 (CFBS_1132), echA12 (CFBS_1568), echA14 (CFBS_2632), echA17 (CFBS_3207); 3-hydroxyacyl-CoA dehydrogenase / enoyl-CoA hydratase / 3-hydroxybutyryl-CoA epimerase: fadB.
  (S)-2-Methylbutanoyl-CoA <=> 2-Methylbut-2-enoyl-CoA. (S)-2-Methylbutanoyl-CoA + Acceptor <=> 2-Methylbut-2-enoyl-CoA + Reduced acceptor (R03172, EC 1.3.8.5, 1.3.8.7). Catalysed by acyl-CoA dehydrogenase: fadE1, fadE2, fadE4, fadE13, fadE23; short-chain 2-methylacyl-CoA dehydrogenase: fadE19 (CFBS_2649).
  Links (S)-2-Methylbutanoyl-CoA and CoA. (S)-2-Methylbutanoyl-CoA + Enzyme N6-(dihydrolipoyl)lysine <=> CoA + [Dihydrolipoyllysine-residue (2-methylpropanoyl)transferase] S-(2-methylbutanoyl)dihydrolipoyllysine (R03174, EC 2.3.1.168). Catalysed by 2-oxoisovalerate dehydrogenase E2 component (dihydrolipoyl transacylase): pdhC (CFBS_2643).
  5-Phosphoribosylamine <=> 5'-Phosphoribosylglycinamide. ATP + 5-Phosphoribosylamine + Glycine <=> ADP + Orthophosphate + 5'-Phosphoribosylglycinamide (R04144, EC 6.3.4.13). Catalysed by phosphoribosylamine---glycine ligase: purD (CFBS_0811).
  5'-Phosphoribosylglycinamide <=> 5'-Phosphoribosyl-N-formylglycinamide. 10-Formyltetrahydrofolate + 5'-Phosphoribosylglycinamide <=> Tetrahydrofolate + 5'-Phosphoribosyl-N-formylglycinamide (R04325, EC 2.1.2.2). Catalysed by phosphoribosylglycinamide formyltransferase 1: purN (CFBS_1006).
  5'-Phosphoribosyl-N-formylglycinamide <=> 2-(Formamido)-N1-(5'-phosphoribosyl)acetamidine. ATP + 5'-Phosphoribosyl-N-formylglycinamide + L-Glutamine + H2O <=> ADP + Orthophosphate + 2-(Formamido)-N1-(5'-phosphoribosyl)acetamidine + L-Glutamate (R04463, EC 6.3.5.3). Catalysed by phosphoribosylformylglycinamidine synthase subunit PurS: CFBS_0828; phosphoribosylformylglycinamidine synthase subunit PurQ / glutaminase: purG; phosphoribosylformylglycinamidine synthase subunit PurL: purL (CFBS_0844).
  2-(Formamido)-N1-(5'-phosphoribosyl)acetamidine <=> Aminoimidazole ribotide. ATP + 2-(Formamido)-N1-(5'-phosphoribosyl)acetamidine <=> ADP + Orthophosphate + Aminoimidazole ribotide (R04208, EC 6.3.3.1). Catalysed by phosphoribosylformylglycinamidine cyclo-ligase: purM (CFBS_0850).
  Aminoimidazole ribotide <=> 5-Carboxyamino-1-(5-phospho-D-ribosyl)imidazole. ATP + Aminoimidazole ribotide + HCO3- <=> ADP + Orthophosphate + 5-Carboxyamino-1-(5-phospho-D-ribosyl)imidazole (R07404, EC 6.3.4.18). Catalysed by 5-(carboxyamino)imidazole ribonucleotide synthase: purK (CFBS_3468).
  5-Carboxyamino-1-(5-phospho-D-ribosyl)imidazole <=> 1-(5-Phospho-D-ribosyl)-5-amino-4-imidazolecarboxylate (R07405, EC 5.4.99.18). Catalysed by 5-(carboxyamino)imidazole ribonucleotide mutase: purE (CFBS_3466).
  1-(5-Phospho-D-ribosyl)-5-amino-4-imidazolecarboxylate <=> 1-(5'-Phosphoribosyl)-5-amino-4-(N-succinocarboxamide)-imidazole. ATP + 1-(5-Phospho-D-ribosyl)-5-amino-4-imidazolecarboxylate + L-Aspartate <=> ADP + Orthophosphate + 1-(5'-Phosphoribosyl)-5-amino-4-(N-succinocarboxamide)-imidazole (R04591, EC 6.3.2.6). Catalysed by phosphoribosylaminoimidazole-succinocarboxamide synthase: purC (CFBS_0819).
  1-(5'-Phosphoribosyl)-5-amino-4-(N-succinocarboxamide)-imidazole <=> 1-(5'-Phosphoribosyl)-5-amino-4-imidazolecarboxamide. 1-(5'-Phosphoribosyl)-5-amino-4-(N-succinocarboxamide)-imidazole <=> Fumarate + 1-(5'-Phosphoribosyl)-5-amino-4-imidazolecarboxamide (R04559, EC 4.3.2.2). Catalysed by adenylosuccinate lyase: purB (CFBS_0816).
  1-(5'-Phosphoribosyl)-5-amino-4-imidazolecarboxamide <=> 1-(5'-Phosphoribosyl)-5-formamido-4-imidazolecarboxamide. 10-Formyltetrahydrofolate + 1-(5'-Phosphoribosyl)-5-amino-4-imidazolecarboxamide <=> Tetrahydrofolate + 1-(5'-Phosphoribosyl)-5-formamido-4-imidazolecarboxamide (R04560, EC 2.1.2.3). Catalysed by phosphoribosylaminoimidazolecarboxamide formyltransferase / IMP cyclohydrolase: purH.
  5'-Phosphoribosylglycinamide <=> 5'-Phosphoribosyl-N-formylglycinamide. Formate + ATP + 5'-Phosphoribosylglycinamide <=> ADP + Orthophosphate + 5'-Phosphoribosyl-N-formylglycinamide (R06974, EC 6.3.1.21). Catalysed by phosphoribosylglycinamide formyltransferase 2: purT (CFBS_0404).
  (2S,3S)-3-Hydroxy-2-methylbutanoyl-CoA <=> 2-Methylacetoacetyl-CoA. (2S,3S)-3-Hydroxy-2-methylbutanoyl-CoA + NAD+ <=> 2-Methylacetoacetyl-CoA + NADH + H+ (R04203, EC 1.1.1.35). Catalysed by 3-hydroxyacyl-CoA dehydrogenase / enoyl-CoA hydratase / 3-hydroxybutyryl-CoA epimerase: fadB.
  (2S,3S)-3-Hydroxy-2-methylbutanoyl-CoA <=> 2-Methylbut-2-enoyl-CoA. (2S,3S)-3-Hydroxy-2-methylbutanoyl-CoA <=> 2-Methylbut-2-enoyl-CoA + H2O (R04204, EC 4.2.1.17). Catalysed by enoyl-CoA hydratase: echA8, echA12, echA14, echA17; 3-hydroxyacyl-CoA dehydrogenase / enoyl-CoA hydratase / 3-hydroxybutyryl-CoA epimerase: fadB.
  2-Octaprenyl-6-methoxy-1,4-benzoquinone <=> 2-Octaprenyl-3-methyl-6-methoxy-1,4-benzoquinone. 2-Octaprenyl-6-methoxy-1,4-benzoquinone + S-Adenosyl-L-methionine <=> 2-Octaprenyl-3-methyl-6-methoxy-1,4-benzoquinone + S-Adenosyl-L-homocysteine (R04990). Catalysed by demethylmenaquinone methyltransferase / 2-methoxy-6-polyprenyl-1,4-benzoquinol methylase: menH.
  1,7-Dimethylxanthine <=> 5-Acetylamino-6-formylamino-3-methyluracil (R07940, EC 2.3.1.5). Catalysed by arylamine N-acetyltransferase: nat (CFBS_3782).
  dTDP-6-deoxy-beta-L-talose <=> dTDP-L-rhamnose (R10279, EC 5.1.3.25). Catalysed by dTDP-L-rhamnose 4-epimerase: galE3 (CFBS_0560).
  Very-long-chain acyl-CoA <=> Very-long-chain alpha-carboxyacyl-CoA. ATP + Very-long-chain acyl-CoA + HCO3- <=> ADP + Orthophosphate + Very-long-chain alpha-carboxyacyl-CoA (R13256, EC 6.4.1.-). Catalysed by acetyl-CoA/propionyl-CoA/long-chain acyl-CoA carboxylase, biotin carboxylase, biotin carboxyl carrier protein: accA3; long-chain acyl-CoA carboxylase carboxyl transferase subunit: accD4 (CFBS_4028); propionyl-CoA/long-chain acyl-CoA carboxylase carboxyl transferase subunit: accD5; acyl-CoA carboxylase epsilon subunit: CFBS_3472.
  Bilirubin <=> Biliverdin. Bilirubin + Oxidised coenzyme F420-(gamma-Glu)n <=> Biliverdin + Reduced coenzyme F420-(gamma-Glu)n (R12481, EC 1.3.98.-). Catalysed by F420H(2)-dependent biliverdin reductase: CFBS_2195.
  Links Long-chain (3R)-3-hydroxyacyl-[acyl-carrier protein] and Long-chain trans-2-enoyl-[acyl-carrier protein]. Long-chain (3R)-3-hydroxyacyl-[acyl-carrier protein] <=> Long-chain trans-2-enoyl-[acyl-carrier protein] + H2O (R13260, EC 4.2.1.-). Catalysed by meromycolic acid (3R)-3-hydroxyacyl-[acyl-carrier protein] dehydratase HadA: CFBS_0667; meromycolic acid (3R)-3-hydroxyacyl-[acyl-carrier protein] dehydratase HadB: hadB.
  Links Very-long-chain (3R)-3-hydroxyacyl-[acyl-carrier protein] and Very-long-chain 3-oxoacyl-[acyl-carrier protein]. Very-long-chain (3R)-3-hydroxyacyl-[acyl-carrier protein] + NADP+ <=> Very-long-chain 3-oxoacyl-[acyl-carrier protein] + NADPH + H+ (R13263, EC 1.1.1.-). Catalysed by meromycolic acid 3-oxoacyl-[acyl-carrier protein] reductase: fabG3.
  Links Very-long-chain (3R)-3-hydroxyacyl-[acyl-carrier protein] and Very-long-chain trans-2-enoyl-[acyl-carrier protein]. Very-long-chain (3R)-3-hydroxyacyl-[acyl-carrier protein] <=> Very-long-chain trans-2-enoyl-[acyl-carrier protein] + H2O (R13264, EC 4.2.1.-). Catalysed by meromycolic acid (3R)-3-hydroxyacyl-[acyl-carrier protein] dehydratase HadA: CFBS_0667; meromycolic acid (3R)-3-hydroxyacyl-[acyl-carrier protein] dehydratase HadB: hadB.
  Links Very-long-chain acyl-[acyl-carrier protein] and Very-long-chain trans-2-enoyl-[acyl-carrier protein]. Very-long-chain acyl-[acyl-carrier protein] + NAD+ <=> Very-long-chain trans-2-enoyl-[acyl-carrier protein] + NADH + H+ (R13265, EC 1.3.1.118). Catalysed by meromycolic acid enoyl-[acyl-carrier protein] reductase: inhA.
  Meromycolic acid <=> Meromycoloyl-[acp Pks13]. ATP + Meromycolic acid + Acyl-carrier protein <=> AMP + Diphosphate + Meromycoloyl-[acp Pks13] (R13274, EC 6.2.1.-). Catalysed by fatty acyl-AMP ligase FadD32: fadD32 (CFBS_4030).
  Trehalose mycolic-beta-ketoester <=> Trehalose monomycolate. Trehalose monomycolate + NADP+ <=> Trehalose mycolic-beta-ketoester + NADPH + H+ (R13276). Catalysed by mycolic acid reductase: CFBS_2658.
  Trehalose monomycolate <=> Trehalose dimycolate + alpha,alpha-Trehalose. 2 Trehalose monomycolate <=> alpha,alpha-Trehalose + Trehalose dimycolate (R13277, EC 2.3.1.122). Catalysed by diacylglycerol O-acyltransferase / trehalose O-mycolyltransferase / mycolyltransferase Ag85: fbpC, fbpB, fbpA.
  Trehalose dimycolate <=> Mycolic acid. Trehalose dimycolate + H2O <=> Mycolic acid + Trehalose monomycolate (R13279). Catalysed by trehalose dimycolate hydrolase: cut3 (CFBS_3669).
  UDP-glucose <=> D-Glucose 1-phosphate. UTP + D-Glucose 1-phosphate <=> Diphosphate + UDP-glucose (R00289, EC 2.7.7.9). Catalysed by UTP--glucose-1-phosphate uridylyltransferase: galU (CFBS_1045).
  UDP-glucose <=> Amylose. UDP-glucose + Amylose <=> UDP + Amylose (R00292, EC 2.4.1.11). Catalysed by glycogen synthase: CFBS_3199.
  Sucrose <=> D-Fructose. Sucrose + H2O <=> D-Fructose + D-Glucose (R00801, EC 3.2.1.20). Catalysed by alpha-glucosidase: aglA (CFBS_2618).
  UDP-glucose <=> alpha,alpha'-Trehalose 6-phosphate. UDP-glucose + alpha-D-Glucose 6-phosphate <=> UDP + alpha,alpha'-Trehalose 6-phosphate (R02737, EC 2.4.1.15). Catalysed by trehalose 6-phosphate synthase: otsA (CFBS_3706).
  alpha,alpha'-Trehalose 6-phosphate <=> alpha,alpha-Trehalose. alpha,alpha'-Trehalose 6-phosphate + H2O <=> alpha,alpha-Trehalose + Orthophosphate (R02778, EC 3.1.3.12). Catalysed by trehalose 6-phosphate phosphatase: otsB2 (CFBS_3573).
  (S)-3-Methyl-2-oxopentanoic acid + Enzyme N6-(lipoyl)lysine <=> [Dihydrolipoyllysine-residue (2-methylpropanoyl)transferase] S-(2-methylbutanoyl)dihydrolipoyllysine + CO2 (R04225, EC 1.2.4.4). Catalysed by 2-oxoisovalerate dehydrogenase E1 component subunit alpha: pdhA (CFBS_2645); 2-oxoisovalerate dehydrogenase E1 component subunit beta: pdhB (CFBS_2644).
  Prephytoene diphosphate <=> all-trans-Phytoene + Diphosphate (R07270, EC 2.5.1.32). Catalysed by 15-cis-phytoene synthase: phyA.
  Enzyme N6-(dihydrolipoyl)lysine + NAD+ <=> Enzyme N6-(lipoyl)lysine + NADH + H+ (R07618, EC 1.8.1.4). Catalysed by dihydrolipoyl dehydrogenase: lpd.
  Long-chain acyl-[acyl-carrier protein] + NAD+ <=> Long-chain trans-2-enoyl-[acyl-carrier protein] + NADH + H+ (R13261, EC 1.3.1.118). Catalysed by meromycolic acid enoyl-[acyl-carrier protein] reductase: inhA.

## Other genes on the map
  ppdK (CFBS_1195): pyruvate phosphate dikinase [K01006; EC 2.7.9.1]
  fabH (CFBS_0557): 3-oxoacyl-(acyl carrier protein) synthase III [K11608; EC 2.3.1.301]
  pks13 (CFBS_4029): polyketide synthase Pks13 [K12437]

## Modules complete in this genome
  Valine/isoleucine biosynthesis, pyruvate => valine / 2-oxobutanoate => isoleucine (M00019)
  Cysteine biosynthesis, serine => cysteine (M00021)
  C10-C20 isoprenoid biosynthesis, bacteria (M00364)
  C10-C20 isoprenoid biosynthesis, archaea (M00365)
  Histidine biosynthesis, PRPP => histidine (M00026)
  Glyoxylate cycle (M00012)
  Pantothenate biosynthesis, valine/L-aspartate => pantothenate (M00119)
  Threonine biosynthesis, aspartate => homoserine => threonine (M00018)
  C5 isoprenoid biosynthesis, non-mevalonate pathway (M00096)
  Leucine biosynthesis, 2-oxoisovalerate => 2-oxoisocaproate (M00432)
  Siroheme biosynthesis, glutamyl-tRNA => siroheme (M00846)
  dTDP-L-Rha biosynthesis, Glc-1P => dTDP-L-Rha (M00793)
  Ergothioneine biosynthesis, bacteria, histidine => ergothioneine (M01062)
  Ornithine-ammonia cycle (M00978)

## Related pathways
  Glycolysis / Gluconeogenesis; Citrate cycle (TCA cycle); Pentose phosphate pathway; Ascorbate and aldarate metabolism; Steroid biosynthesis; Ubiquinone and other terpenoid-quinone biosynthesis; Arginine biosynthesis; Purine metabolism; Alanine, aspartate and glutamate metabolism; Glycine, serine and threonine metabolism; Monobactam biosynthesis; Cysteine and methionine metabolism; Valine, leucine and isoleucine degradation; Valine, leucine and isoleucine biosynthesis; Lysine biosynthesis; Penicillin and cephalosporin biosynthesis; Carbapenem biosynthesis; Histidine metabolism; Tryptophan metabolism; Phenylalanine, tyrosine and tryptophan biosynthesis; Novobiocin biosynthesis; Cyanoamino acid metabolism; Starch and sucrose metabolism; Streptomycin biosynthesis; Polyketide sugar unit biosynthesis; Acarbose and validamycin biosynthesis; Glycerophospholipid metabolism; alpha-Linolenic acid metabolism; Glyoxylate and dicarboxylate metabolism; Butanoate metabolism; Riboflavin metabolism; Pantothenate and CoA biosynthesis; Porphyrin metabolism; Terpenoid backbone biosynthesis; Carotenoid biosynthesis; Biosynthesis of various plant secondary metabolites; Biosynthesis of siderophore group nonribosomal peptides
